Lactobacillus plantarum strain RI-422 (Tjmoutinho/Lactobacillus): Lysine biosynthesis
Organism: Lactiplantibacillus plantarum
7 reactions and 4 genes.
The model file names no subsystems; reactions are grouped by the subsystem or pathway that their identifiers have in BiGG, VMH, KEGG or MetaCyc, so a group may be only a fragment of its pathway.

- H2O + N-acetyl-LL-2,6-diaminopimelate <-> Acetate + LL-2,6-Diaminopimelate in the cytosol. N6-Acetyl-LL-2,6-diaminoheptanedioate amidohydrolase (EC 3.5.1.47), encoded by 1590_._365_._peg_._237.
- LL-2,6-Diaminopimelate <-> meso-2,6-Diaminopimelate in the cytosol. LL-2,6-Diaminoheptanedioate 2-epimerase (EC 5.1.1.7), encoded by 1590_._365_._peg_._2697.
- H+ + meso-2,6-Diaminopimelate <-> CO2 + L-Lysine in the cytosol. meso-2,6-diaminoheptanedioate carboxy-lyase (L-lysine-forming) (EC 4.1.1.20), encoded by 1590_._365_._peg_._2430.
- ATP + meso-2,6-Diaminopimelate + UDP-N-acetylmuramoyl-L-alanyl-D-glutamate -> ADP + Phosphate + H+ + UDP-N-acetylmuramoyl-L-alanyl-D-gamma-glutamyl-meso-2-6-diaminopimelate in the cytosol. UDP-N-acetylmuramoyl-L-alanyl-D-glutamate:(L)-meso-2,6-diaminoheptanedioate gamma-ligase (ADP-forming) (EC 6.3.2.13), no gene assigned.
- ATP + Ala-Ala + UDP-N-acetylmuramoyl-L-alanyl-D-gamma-glutamyl-meso-2-6-diaminopimelate -> ADP + Phosphate + H+ + UDP-N-acetylmuramoyl-L-alanyl-D-glutamyl-6-carboxy-L-lysyl-D-alanyl- D-alanine in the cytosol. UDP-N-acetylmuramoyl-L-alanyl-D-glutamyl-meso-2,6-diaminoheptanedioate:D-alanyl-D-alanine ligase(ADP-forming) (EC 6.3.2.10, 6.3.2.15), no gene assigned.
- L-2-Amino-6-oxopimelate -> H2O + H+ + tetrahydrodipicolinate in the cytosol. rxn03012 (EC 3.5.99.-), no gene assigned.
- H2O + Acetyl-CoA + tetrahydrodipicolinate <-> CoA + L-2-Acetamido-6-oxopimelate in the cytosol. Acetyl-CoA:L-2,3,4,5-tetrahydrodipicolinate N2-acetyltransferase (EC 2.3.1.89), encoded by 1590_._365_._peg_._236.

Genes: 1590_._365_._peg_._236, 1590_._365_._peg_._2697, 1590_._365_._peg_._237, 1590_._365_._peg_._2430